EMBL GEMs Campylobacter ureolyticus RIGS 9880: Valine, leucine, and isoleucine metabolism
Organism: Campylobacter ureolyticus RIGS 9880
15 reactions and 10 genes.
The model file names no subsystems; reactions are grouped by the subsystem or pathway that their identifiers have in BiGG, VMH, KEGG or MetaCyc, so a group may be only a fragment of its pathway.

- H+ + 2 Pyruvate -> (S)-2-Acetolactate + CO2 in the cytosol. Acetolactate synthase (EC 2.2.1.6), encoded by WP_024961659.1 and WP_050334844.1.
- (R)-2,3-Dihydroxy-3-methylbutanoate + Nicotinamide adenine dinucleotide phosphate <-> (S)-2-Acetolactate + H+ + Nicotinamide adenine dinucleotide phosphate - reduced in the cytosol. Ketol-acid reductoisomerase (2,3-dihydroxy-3-methylbutanoate) (EC 1.1.1.86), encoded by WP_050334743.1.
- (R)-2,3-Dihydroxy-3-methylbutanoate -> 3-Methyl-2-oxobutanoate + H2O in the cytosol. Dihydroxy-acid dehydratase (2,3-dihydroxy-3-methylbutanoate) (EC 4.2.1.9), encoded by WP_050335923.1.
- 3-Methyl-2-oxobutanoate + Acetyl-CoA + H2O -> 3-Carboxy-3-hydroxy-4-methylpentanoate + Coenzyme A + H+ in the cytosol. 2-isopropylmalate synthase (EC 2.3.3.13), encoded by WP_050335565.1.
- 2-Isopropylmaleate + H2O <-> 3-Carboxy-3-hydroxy-4-methylpentanoate in the cytosol. 2-isopropylmalate hydratase (EC 4.2.1.33), encoded by WP_050335145.1 and WP_050335650.1.
- 2-Oxoglutarate + L-Valine <-> 3-Methyl-2-oxobutanoate + L-Glutamate in the cytosol. Valine transaminase (EC 2.6.1.6), encoded by WP_050333354.1.
- 2-Oxoglutarate + L-Isoleucine <-> (S)-3-Methyl-2-oxopentanoate + L-Glutamate in the cytosol. Isoleucine transaminase (EC 2.6.1.42), encoded by WP_050333354.1.
- 4-Methyl-2-oxopentanoate + L-Glutamate -> 2-Oxoglutarate + L-Leucine in the cytosol. Leucine transaminase (irreversible) (EC 2.6.1.67), encoded by WP_050333354.1.
- 3-Carboxy-2-hydroxy-4-methylpentanoate + Nicotinamide adenine dinucleotide -> 3-Carboxy-4-methyl-2-oxopentanoate + H+ + Nicotinamide adenine dinucleotide - reduced in the cytosol. 3-isopropylmalate dehydrogenase (EC 1.1.1.85), encoded by WP_050335144.1.
- 3-Carboxy-4-methyl-2-oxopentanoate + H+ -> 4-Methyl-2-oxopentanoate + CO2 in the cytosol. 2-Oxo-4-methyl-3-carboxypentanoate decarboxylation (EC 1.1.1.85), spontaneous (no gene).
- 3-Carboxy-2-hydroxy-4-methylpentanoate <-> 2-Isopropylmaleate + H2O in the cytosol. 3-isopropylmalate dehydratase (EC 4.2.1.33), encoded by WP_050335145.1 and WP_050335650.1.
- L-Threonine -> 2-Oxobutanoate + Ammonium in the cytosol. L-threonine deaminase (EC 4.3.1.19), encoded by WP_050334784.1.
- 2-Oxobutanoate + H+ + Pyruvate -> (S)-2-Aceto-2-hydroxybutanoate + CO2 in the cytosol. 2-aceto-2-hydroxybutanoate synthase (EC 2.2.1.6), encoded by WP_024961659.1 and WP_050334844.1.
- (S)-2-Aceto-2-hydroxybutanoate + H+ + Nicotinamide adenine dinucleotide phosphate - reduced <-> (R)-2,3-Dihydroxy-3-methylpentanoate + Nicotinamide adenine dinucleotide phosphate in the cytosol. Ketol-acid reductoisomerase (2-Acetolactate) (EC 1.1.1.86), encoded by WP_050334743.1.
- (R)-2,3-Dihydroxy-3-methylpentanoate -> (S)-3-Methyl-2-oxopentanoate + H2O in the cytosol. Dihydroxy-acid dehydratase (2,3-dihydroxy-3-methylpentanoate) (EC 4.2.1.9), encoded by WP_050335923.1.

Genes: WP_024961659.1, WP_050334844.1, WP_050335923.1, WP_050333354.1, WP_050335144.1, WP_050335145.1, WP_050335650.1, WP_050335565.1, WP_050334743.1, WP_050334784.1